output_pathwaytools_HS (PaulineGHG/aucomana): 2-hydroxypenta-2,4-dienoate degradation
Organism: an organism or community that the file does not name
3 reactions and 4 genes.

1. 2-keto-4-pentenoate hydratase
   (2Z)-2-hydroxypenta-2,4-dienoate + H2O => (S)-4-hydroxy-2-oxopentanoate  (cytosol)
   Genes: EcHS_A0414

2. 4-hydroxy-2-oxovalerate aldolase
   (S)-4-hydroxy-2-oxopentanoate <=> acetaldehyde + pyruvate  (cytosol)
   Genes: EcHS_A0416

3. acetaldehyde dehydrogenase
   acetaldehyde + coenzyme A + NAD+ <=> acetyl-CoA + NADH + H+  (cytosol)
   Genes: (EcHS_A0415) or (EcHS_A1350)

Genes: EcHS_A0414, EcHS_A0415, EcHS_A1350, EcHS_A0416